phosphopantothenate biosynthesis III (archaebacteria) in an organism or community that the file does not name
Subsystem of azospira_genomic (mishakula-group/community_sampling), a genome-scale metabolic model of an organism or community that the file does not name. It holds 3 reactions and 2 genes.
The model file names no subsystems; reactions are grouped by the subsystem or pathway that their identifiers have in BiGG, VMH, KEGG or MetaCyc, so a group may be only a fragment of its pathway.

1. 2-dehydropantoate formaldehyde-lyase (3-methyl-2-oxobutanoate-forming) (oryzae__2DHPFALDL_oryzae_c), EC 2.1.2.11
   Formaldehyde0 [oryzae_c] + 3-Methyl-2-oxobutanoate0 [oryzae_c] + 0.01 oryzae__2DHPFALDL_oryzae_c lower bound [fraction_reaction] -> 2-Dehydropantoate0 [oryzae_c]
   Genes: oryzae_NC_016616_1_1534978_1534169
   KEGG R01216; MetaNetX MNXR94792

2. 5,10-Methylenetetrahydrofolate:3-methyl-2-oxobutanoate hydroxymethyltransferase (oryzae_MOHMT_oryzae_c), EC 2.1.2.11
   H2O0 [oryzae_c] + 5-10-Methylenetetrahydrofolate0 [oryzae_c] + 3-Methyl-2-oxobutanoate0 [oryzae_c] + 0.01 oryzae_MOHMT_oryzae_c upper bound [fraction_reaction] <-> Tetrahydrofolate0 [oryzae_c] + 2-Dehydropantoate0 [oryzae_c] + 0.01 oryzae_MOHMT_oryzae_c lower bound [fraction_reaction]
   Genes: oryzae_NC_016616_1_1534978_1534169
   KEGG R01226; MetaNetX MNXR101702

3. (R)-4-phosphopantoate:beta-alanine ligase (AMP-forming) (oryzae_rxn16218_oryzae_c0_oryzae_c), EC 6.3.2.36
   ATP0 [oryzae_c] + beta-Alanine0 [oryzae_c] + (R)-4-Phosphopantoate0 [oryzae_c] + 0.01 oryzae_rxn16218_oryzae_c0_oryzae_c upper bound [fraction_reaction] -> PPi0 [oryzae_c] + 2 H+0 [oryzae_c] + AMP0 [oryzae_c] + 4-phosphopantothenate0 [oryzae_c]
   Genes: oryzae_NC_016616_1_1534109_1533288

Genes: oryzae_NC_016616_1_1534978_1534169, oryzae_NC_016616_1_1534109_1533288